One subsystem of 1262824.0 (lanl/friendlyNets), a genome-scale metabolic model of Clostridium sp. CAG:58: 3 reactions and 3 genes.
The model file names no subsystems; reactions are grouped by the subsystem or pathway that their identifiers have in BiGG, VMH, KEGG or MetaCyc, so a group may be only a fragment of its pathway.

1. adenosine 3',5'-bisphosphate,sulfite:oxidized-thioredoxin oxidoreductase (3'-phosphoadenosine-5'-phosphosulfate -forming), EC 1.8.4.8
   3-phosphoadenylylsulfate + trdrd => Adenosine 3-5-bisphosphate + H+ + Sulfite + trdox  (cytosol)
   Genes: CDC49708.1 or CDC50042.1 or CDC50289.1

2. hydrogen-sulfide:NADP+ oxidoreductase, EC 1.8.1.2, 1.8.2.2
   3 H2O + 3 NADP + H2S => 3 NADPH + 3 H+ + Sulfite  (cytosol)

3. rxn40040_c0
   5 H2O + 8 Cytochrome c3+ + H2S2O3 => 2 Sulfate + 11 H+ + 8 Cytochrome c2+  (cytosol)

Genes: CDC49708.1, CDC50042.1, CDC50289.1

Subsystem: Sulfur metabolism